One subsystem of P1_F12 (Mvgnu/glyclact), a genome-scale metabolic model of an organism or community that the file does not name: 6 reactions and 2 genes.
The model file names no subsystems; reactions are grouped by the subsystem or pathway that their identifiers have in BiGG, VMH, KEGG or MetaCyc, so a group may be only a fragment of its pathway.

1. Chorismate transport inout via proton symport
   Chorismate [extracellular space] + H+ [extracellular space] => Chorismate [cytosol] + H+ [cytosol]

2. 2-dehydro-3-deoxy-D-gluconate transport via proton symport, reversible
   2-Dehydro-3-deoxy-D-gluconate [extracellular space] + H+ [extracellular space] => 2-Dehydro-3-deoxy-D-gluconate [cytosol] + H+ [cytosol]

3. GALt2_3
   Beta D-Galactose [extracellular space] + H+ [extracellular space] => Beta D-Galactose [cytosol] + H+ [cytosol]

4. MALt3r
   H+ [extracellular space] + L-Malate [cytosol] => H+ [cytosol] + L-Malate [extracellular space]
   Genes: BPNFEDHH_01097

5. D sorbitol transport in via proton symport
   H+ [extracellular space] + D-Sorbitol [extracellular space] => H+ [cytosol] + D-Sorbitol [cytosol]

6. Major Facilitator(MFS) TCDB:2.A.1.14.6
   Sodium [extracellular space] + Phosphate [extracellular space] => Sodium [cytosol] + Phosphate [cytosol]
   Genes: BPNFEDHH_00191

Genes: BPNFEDHH_01097, BPNFEDHH_00191

Subsystem: Secondary transporters